One subsystem of L_lactis_NZ9000 (DriesClose/Validation-PaRMMoSaHN), a genome-scale metabolic model of an organism or community that the file does not name: 4 reactions and 5 genes.

reaction | equation | compartment | EC | gene rule | PMID
5-phosphoribosylamine:diphosphate phospho-alpha-D-ribosyltransferase (glutamate-amidating) | H2O + L-Glutamine + PRPP -> PPi + H+ + L-Glutamate + 5-Phosphoribosylamine | cytosol | 2.4.2.14 | KDHFCO_05105 | -
5-Phospho-D-ribosylamine:glycine ligase (ADP-forming) | ATP + Glycine + 5-Phosphoribosylamine -> Phosphate + H+ + ADP + GAR | cytosol | 6.3.4.13, 6.3.1.3 | KDHFCO_05235 | -
5'-Phosphoribosylformylglycinamide:L-glutamine amido-ligase (ADP-forming) | H2O + ATP + L-Glutamine + N-Formyl-GAR -> Phosphate + H+ + ADP + L-Glutamate + 5'-Phosphoribosylformylglycinamidine | cytosol | 6.3.5.3 | KDHFCO_05095 and KDHFCO_05100 | -
2-(Formamido)-N1-(5-phosphoribosyl)acetamidine cyclo-ligase (ADP-forming) | ATP + 5'-Phosphoribosylformylglycinamidine -> Phosphate + H+ + ADP + AIR | cytosol | 6.3.3.1 | KDHFCO_05165 | -

Genes: KDHFCO_05105, KDHFCO_05235, KDHFCO_05165, KDHFCO_05095, KDHFCO_05100

Subsystem: 5-aminoimidazole ribonucleotide biosynthesis II